One subsystem of Carnobacterium_maltaromaticum_A40_bc84_testmultiplegenomes (TheMEMOLab/SalmonMicrobialGenomeAtlas_SMGA), a genome-scale metabolic model of Carnobacterium maltaromaticum: 75 reactions and 74 genes.
The model file names no subsystems; reactions are grouped by the subsystem or pathway that their identifiers have in BiGG, VMH, KEGG or MetaCyc, so a group may be only a fragment of its pathway.

reaction | equation | compartment | EC | gene rule | PMID
ATP diphosphohydrolase diphosphate forming | ATP + H2O → 2 H+ + Diphosphate + AMP | cytosol | 3.6.1.8 | Carnobacterium_maltaromaticum_A40_bc84__testmultiplegenomes.RAST.CDS.561 | -
ATP diphosphate lyase cyclizing 3 5 cyclic AMP forming | ATP → H+ + Diphosphate + CAMP | cytosol | 4.6.1.1 | Carnobacterium_maltaromaticum_A40_bc84__testmultiplegenomes.RAST.CDS.2685 | -
ATP AMP phosphotransferase | ATP + H+ + AMP ⇌ 2 ADP | cytosol | 2.7.4.3 | Carnobacterium_maltaromaticum_A40_bc84__testmultiplegenomes.RAST.CDS.3905 or Carnobacterium_maltaromaticum_A40_bc84__testmultiplegenomes.RAST.CDS.3904 | -
ATP carbamate phosphotransferase | ATP + CO2 + Ammonium ⇌ ADP + 2 H+ + Carbamoyl phosphate | cytosol | 2.7.2.2 | Carnobacterium_maltaromaticum_A40_bc84__testmultiplegenomes.RAST.CDS.329 or Carnobacterium_maltaromaticum_A40_bc84__testmultiplegenomes.RAST.CDS.1970 | -
Adenosine 5 monophosphate phosphohydrolase | H2O + AMP → Phosphate + Adenosine | cytosol | 3.1.3.5 | Carnobacterium_maltaromaticum_A40_bc84__testmultiplegenomes.RAST.CDS.218 or Carnobacterium_maltaromaticum_A40_bc84__testmultiplegenomes.RAST.CDS.219 or Carnobacterium_maltaromaticum_A40_bc84__testmultiplegenomes.RAST.CDS.4051 | -
Adenosine ribohydrolase | H2O + Adenosine ⇌ Adenine + D-Ribose | cytosol | 3.2.2.1, 3.2.2.7, 3.2.2.8 | Carnobacterium_maltaromaticum_A40_bc84__testmultiplegenomes.RAST.CDS.1489 or Carnobacterium_maltaromaticum_A40_bc84__testmultiplegenomes.RAST.CDS.1490 | -
AMP diphosphate phospho D ribosyltransferase | 5-Phospho-alpha-D-ribose 1-diphosphate + Adenine → H+ + Diphosphate + AMP | cytosol | 2.4.2.7, 2.4.2.8 | Carnobacterium_maltaromaticum_A40_bc84__testmultiplegenomes.RAST.CDS.2228 | -
Adenine aminohydrolase | H2O + H+ + Adenine → Ammonium + Hypoxanthine | cytosol | 3.5.4.2 | Carnobacterium_maltaromaticum_A40_bc84__testmultiplegenomes.RAST.CDS.4010 | -
IMP diphosphate phospho D ribosyltransferase | 5-Phospho-alpha-D-ribose 1-diphosphate + Hypoxanthine → H+ + Diphosphate + IMP | cytosol | 2.4.2.8 | Carnobacterium_maltaromaticum_A40_bc84__testmultiplegenomes.RAST.CDS.70 or Carnobacterium_maltaromaticum_A40_bc84__testmultiplegenomes.RAST.CDS.566 or Carnobacterium_maltaromaticum_A40_bc84__testmultiplegenomes.RAST.CDS.567 | -
Inosine 5 monophosphate phosphohydrolase | H2O + IMP → Phosphate + Inosine | cytosol | 3.1.3.5, 3.1.3.99 | Carnobacterium_maltaromaticum_A40_bc84__testmultiplegenomes.RAST.CDS.218 or Carnobacterium_maltaromaticum_A40_bc84__testmultiplegenomes.RAST.CDS.219 or Carnobacterium_maltaromaticum_A40_bc84__testmultiplegenomes.RAST.CDS.4051 | -
Inosine ribohydrolase | H2O + Inosine ⇌ D-Ribose + Hypoxanthine | cytosol | 3.2.2.1, 3.2.2.2, 3.2.2.8 | Carnobacterium_maltaromaticum_A40_bc84__testmultiplegenomes.RAST.CDS.1490 or Carnobacterium_maltaromaticum_A40_bc84__testmultiplegenomes.RAST.CDS.1489 | -
inosine phosphate alpha D ribosyltransferase | Phosphate + Inosine ⇌ Alpha-D-Ribose 1-phosphate + Hypoxanthine | cytosol | 2.4.2.1, 2.4.2.15 | Carnobacterium_maltaromaticum_A40_bc84__testmultiplegenomes.RAST.CDS.3145 or Carnobacterium_maltaromaticum_A40_bc84__testmultiplegenomes.RAST.CDS.3144 or Carnobacterium_maltaromaticum_A40_bc84__testmultiplegenomes.RAST.CDS.1837 or Carnobacterium_maltaromaticum_A40_bc84__testmultiplegenomes.RAST.CDS.1752 | -
Deoxyinosine orthophosphate ribosyltransferase | Phosphate + Deoxyinosine ⇌ Hypoxanthine + 2-Deoxy-D-ribose 1-phosphate | cytosol | 2.4.2.1, 2.4.2.4 | Carnobacterium_maltaromaticum_A40_bc84__testmultiplegenomes.RAST.CDS.3145 or Carnobacterium_maltaromaticum_A40_bc84__testmultiplegenomes.RAST.CDS.3144 or Carnobacterium_maltaromaticum_A40_bc84__testmultiplegenomes.RAST.CDS.1752 or Carnobacterium_maltaromaticum_A40_bc84__testmultiplegenomes.RAST.CDS.1837 | -
Deoxyguanosine orthophosphate ribosyltransferase | Phosphate + Deoxyguanosine ⇌ Guanine + 2-Deoxy-D-ribose 1-phosphate | cytosol | 2.4.2.1, 2.4.2.4 | Carnobacterium_maltaromaticum_A40_bc84__testmultiplegenomes.RAST.CDS.1837 or Carnobacterium_maltaromaticum_A40_bc84__testmultiplegenomes.RAST.CDS.1752 or Carnobacterium_maltaromaticum_A40_bc84__testmultiplegenomes.RAST.CDS.3144 or Carnobacterium_maltaromaticum_A40_bc84__testmultiplegenomes.RAST.CDS.3145 | -
Deoxyadenosine orthophosphate ribosyltransferase | Phosphate + Deoxyadenosine ⇌ Adenine + 2-Deoxy-D-ribose 1-phosphate | cytosol | 2.4.2.1 | Carnobacterium_maltaromaticum_A40_bc84__testmultiplegenomes.RAST.CDS.3145 or Carnobacterium_maltaromaticum_A40_bc84__testmultiplegenomes.RAST.CDS.3144 or Carnobacterium_maltaromaticum_A40_bc84__testmultiplegenomes.RAST.CDS.1837 or Carnobacterium_maltaromaticum_A40_bc84__testmultiplegenomes.RAST.CDS.1752 | -
Adenosine phosphate alpha D ribosyltransferase | Phosphate + Adenosine ⇌ Adenine + Alpha-D-Ribose 1-phosphate | cytosol | 2.4.2.1 | Carnobacterium_maltaromaticum_A40_bc84__testmultiplegenomes.RAST.CDS.3145 or Carnobacterium_maltaromaticum_A40_bc84__testmultiplegenomes.RAST.CDS.3144 or Carnobacterium_maltaromaticum_A40_bc84__testmultiplegenomes.RAST.CDS.1752 or Carnobacterium_maltaromaticum_A40_bc84__testmultiplegenomes.RAST.CDS.1837 | -
guanosine phosphate alpha D ribosyltransferase | Phosphate + Guanosine ⇌ Alpha-D-Ribose 1-phosphate + Guanine | cytosol | 2.4.2.1, 2.4.2.15 | Carnobacterium_maltaromaticum_A40_bc84__testmultiplegenomes.RAST.CDS.1752 or Carnobacterium_maltaromaticum_A40_bc84__testmultiplegenomes.RAST.CDS.1837 or Carnobacterium_maltaromaticum_A40_bc84__testmultiplegenomes.RAST.CDS.3145 or Carnobacterium_maltaromaticum_A40_bc84__testmultiplegenomes.RAST.CDS.3144 | -
GMP diphosphate 5 phospho alpha D ribosyltransferase | 5-Phospho-alpha-D-ribose 1-diphosphate + Guanine → H+ + Diphosphate + GMP | cytosol | 2.4.2.22, 2.4.2.7, 2.4.2.8 | Carnobacterium_maltaromaticum_A40_bc84__testmultiplegenomes.RAST.CDS.566 or Carnobacterium_maltaromaticum_A40_bc84__testmultiplegenomes.RAST.CDS.70 or Carnobacterium_maltaromaticum_A40_bc84__testmultiplegenomes.RAST.CDS.567 | -
ATP GMP phosphotransferase | ATP + H+ + GMP ⇌ ADP + GDP | cytosol | 2.7.4.8 | Carnobacterium_maltaromaticum_A40_bc84__testmultiplegenomes.RAST.CDS.1675 | -
Guanosine 5 monophosphate phosphohydrolase | H2O + GMP → Phosphate + Guanosine | cytosol | 3.1.3.5 | Carnobacterium_maltaromaticum_A40_bc84__testmultiplegenomes.RAST.CDS.219 or Carnobacterium_maltaromaticum_A40_bc84__testmultiplegenomes.RAST.CDS.4051 or Carnobacterium_maltaromaticum_A40_bc84__testmultiplegenomes.RAST.CDS.218 | -
Guanosine ribohydrolase | H2O + Guanosine ⇌ D-Ribose + Guanine | cytosol | 3.2.2.1, 3.2.2.8 | Carnobacterium_maltaromaticum_A40_bc84__testmultiplegenomes.RAST.CDS.1489 or Carnobacterium_maltaromaticum_A40_bc84__testmultiplegenomes.RAST.CDS.1490 | -
Xanthosine ribohydrolase | H2O + Xanthosine ⇌ D-Ribose + Xanthine | cytosol | 3.2.2.1, 3.2.2.8 | Carnobacterium_maltaromaticum_A40_bc84__testmultiplegenomes.RAST.CDS.1490 or Carnobacterium_maltaromaticum_A40_bc84__testmultiplegenomes.RAST.CDS.1489 | -
XMP pyrophosphate phosphoribosyltransferase | 5-Phospho-alpha-D-ribose 1-diphosphate + Xanthine → H+ + Diphosphate + Xanthosine 5'-phosphate | cytosol | 2.4.2.22, 2.4.2.8 | Carnobacterium_maltaromaticum_A40_bc84__testmultiplegenomes.RAST.CDS.1003 | -
IMP NAD plus oxidoreductase | H2O + NAD+ + IMP ⇌ H+ + NADH + Xanthosine 5'-phosphate | cytosol | 1.1.1.205 | Carnobacterium_maltaromaticum_A40_bc84__testmultiplegenomes.RAST.CDS.232 or Carnobacterium_maltaromaticum_A40_bc84__testmultiplegenomes.RAST.CDS.233 | -
Xanthosine 5 phosphate L glutamine amido ligase AMP forming | ATP + H2O + L-Glutamine + Xanthosine 5'-phosphate → 3 H+ + Diphosphate + AMP + L-Glutamate + GMP | cytosol | 6.3.5.2 | Carnobacterium_maltaromaticum_A40_bc84__testmultiplegenomes.RAST.CDS.3268 or Carnobacterium_maltaromaticum_A40_bc84__testmultiplegenomes.RAST.CDS.3268 | -
Xanthosine 5 phosphate phosphohydrolase | H2O + Xanthosine 5'-phosphate → Phosphate + Xanthosine | cytosol | 3.1.3.5 | Carnobacterium_maltaromaticum_A40_bc84__testmultiplegenomes.RAST.CDS.219 or Carnobacterium_maltaromaticum_A40_bc84__testmultiplegenomes.RAST.CDS.4051 or Carnobacterium_maltaromaticum_A40_bc84__testmultiplegenomes.RAST.CDS.218 | -
Xanthosine orthophosphate ribosyltransferase | Phosphate + Xanthosine ⇌ Alpha-D-Ribose 1-phosphate + Xanthine | cytosol | 2.4.2.-, 2.4.2.1 | Carnobacterium_maltaromaticum_A40_bc84__testmultiplegenomes.RAST.CDS.3145 or Carnobacterium_maltaromaticum_A40_bc84__testmultiplegenomes.RAST.CDS.3144 or Carnobacterium_maltaromaticum_A40_bc84__testmultiplegenomes.RAST.CDS.1752 or Carnobacterium_maltaromaticum_A40_bc84__testmultiplegenomes.RAST.CDS.1837 | -
IMP 1 2 hydrolase decyclizing | H2O + IMP ⇌ 5-Formamido-1-(5-phospho-D-ribosyl)imidazole-4-carboxamide | cytosol | 2.1.2.3, 3.5.4.10 | Carnobacterium_maltaromaticum_A40_bc84__testmultiplegenomes.RAST.CDS.2888 or Carnobacterium_maltaromaticum_A40_bc84__testmultiplegenomes.RAST.CDS.2887 | -
10 Formyltetrahydrofolate 5 phosphoribosyl 5 amino 4 imidazolecarboxamide formyltransferase | 10-Formyltetrahydrofolate + 5-Amino-1-(5-Phospho-D-ribosyl)imidazole-4-carboxamide ⇌ 5,6,7,8-Tetrahydrofolate + 5-Formamido-1-(5-phospho-D-ribosyl)imidazole-4-carboxamide | cytosol | 2.1.2.3 | Carnobacterium_maltaromaticum_A40_bc84__testmultiplegenomes.RAST.CDS.2888 or Carnobacterium_maltaromaticum_A40_bc84__testmultiplegenomes.RAST.CDS.2887 | -
10 Formyltetrahydrofolate 5 phosphoribosylglycinamide formyltransferase | 10-Formyltetrahydrofolate + N1-(5-Phospho-D-ribosyl)glycinamide ⇌ H+ + 5,6,7,8-Tetrahydrofolate + N2-Formyl-N1-(5-phospho-D-ribosyl)glycinamide | cytosol | 2.1.2.2 | Carnobacterium_maltaromaticum_A40_bc84__testmultiplegenomes.RAST.CDS.2889 | -
5 Phosphoribosylformylglycinamide L glutamine amido ligase ADP forming | ATP + H2O + L-Glutamine + N2-Formyl-N1-(5-phospho-D-ribosyl)glycinamide → ADP + Phosphate + H+ + L-Glutamate + 2-(Formamido)-N1-(5-phospho-D-ribosyl)acetamidine | cytosol | 6.3.5.3 | Carnobacterium_maltaromaticum_A40_bc84__testmultiplegenomes.RAST.CDS.2896 and (Carnobacterium_maltaromaticum_A40_bc84__testmultiplegenomes.RAST.CDS.2894 or Carnobacterium_maltaromaticum_A40_bc84__testmultiplegenomes.RAST.CDS.2893) and Carnobacterium_maltaromaticum_A40_bc84__testmultiplegenomes.RAST.CDS.2895 | -
2 Formamido N1 5 phosphoribosylacetamidine cyclo ligase ADP forming | ATP + 2-(Formamido)-N1-(5-phospho-D-ribosyl)acetamidine → ADP + Phosphate + H+ + 5-amino-1-(5-phospho-D-ribosyl)imidazole | cytosol | 6.3.3.1 | Carnobacterium_maltaromaticum_A40_bc84__testmultiplegenomes.RAST.CDS.2890 | -
5 amino 1 5 phospho D ribosylimidazole carbon dioxide ligase ADP forming | ATP + Bicarbonate + 5-amino-1-(5-phospho-D-ribosyl)imidazole → ADP + Phosphate + H+ + 5-phosphoribosyl-5-carboxyaminoimidazole | cytosol | 6.3.4.18 | Carnobacterium_maltaromaticum_A40_bc84__testmultiplegenomes.RAST.CDS.1010 or Carnobacterium_maltaromaticum_A40_bc84__testmultiplegenomes.RAST.CDS.1009 | -
5 carboxyamino 1 5 phospho D ribosylimidazole carboxymutase | 5-phosphoribosyl-5-carboxyaminoimidazole ⇌ 5-amino-1-(5-phospho-D-ribosyl)imidazole-4-carboxylate | cytosol | 5.4.99.18 | Carnobacterium_maltaromaticum_A40_bc84__testmultiplegenomes.RAST.CDS.1008 | -
1 5 Phosphoribosyl 5 amino 4 carboxyimidazole L aspartate ligase ADP forming | ATP + L-Aspartate + 5-amino-1-(5-phospho-D-ribosyl)imidazole-4-carboxylate → ADP + Phosphate + H+ + (S)-2-[5-Amino-1-(5-phospho-D-ribosyl)imidazole-4-carboxamido]succinate | cytosol | 6.3.2.6 | Carnobacterium_maltaromaticum_A40_bc84__testmultiplegenomes.RAST.CDS.2897 | -
1 5 Phosphoribosyl 5 amino 4 N succinocarboxamide imidazole AMP lyase | (S)-2-[5-Amino-1-(5-phospho-D-ribosyl)imidazole-4-carboxamido]succinate ⇌ H+ + Fumarate + 5-Amino-1-(5-Phospho-D-ribosyl)imidazole-4-carboxamide | cytosol | 4.3.2.2 | Carnobacterium_maltaromaticum_A40_bc84__testmultiplegenomes.RAST.CDS.1011 | -
1 5 Phosphoribosyl 5 amino 4 imidazolecarboxamide pyrophosphate phosphoribosyltransferase | H+ + Diphosphate + 5-Amino-1-(5-Phospho-D-ribosyl)imidazole-4-carboxamide ⇌ 5-Phospho-alpha-D-ribose 1-diphosphate + 5a4icamide | cytosol | 2.4.2.7 | Carnobacterium_maltaromaticum_A40_bc84__testmultiplegenomes.RAST.CDS.2228 | -
5 phosphoribosylamine diphosphate phospho alpha D ribosyltransferase glutamate amidating | H2O + 5-Phospho-alpha-D-ribose 1-diphosphate + L-Glutamine → H+ + Diphosphate + L-Glutamate + 5-Phospho-beta-D-ribosylamine | cytosol | 2.4.2.14 | Carnobacterium_maltaromaticum_A40_bc84__testmultiplegenomes.RAST.CDS.2892 or Carnobacterium_maltaromaticum_A40_bc84__testmultiplegenomes.RAST.CDS.2891 | -
5 Phospho D ribosylamine glycine ligase ADP forming | ATP + Glycine + 5-Phospho-beta-D-ribosylamine → ADP + Phosphate + H+ + N1-(5-Phospho-D-ribosyl)glycinamide | cytosol | 6.3.4.13 | Carnobacterium_maltaromaticum_A40_bc84__testmultiplegenomes.RAST.CDS.2886 | -
N6 1 2 dicarboxyethylAMP AMP lyase fumarate forming | N6-(1,2-Dicarboxyethyl)-AMP ⇌ AMP + Fumarate | cytosol | 4.3.2.2 | Carnobacterium_maltaromaticum_A40_bc84__testmultiplegenomes.RAST.CDS.1011 or Carnobacterium_maltaromaticum_A40_bc84__testmultiplegenomes.RAST.CDS.1011 | -
IMP L aspartate ligase GDP forming | GTP + L-Aspartate + IMP → Phosphate + 2 H+ + GDP + N6-(1,2-Dicarboxyethyl)-AMP | cytosol | 6.3.4.4 | Carnobacterium_maltaromaticum_A40_bc84__testmultiplegenomes.RAST.CDS.30 or Carnobacterium_maltaromaticum_A40_bc84__testmultiplegenomes.RAST.CDS.31 or Carnobacterium_maltaromaticum_A40_bc84__testmultiplegenomes.RAST.CDS.32 | -
Adenosine aminohydrolase | H2O + H+ + Adenosine → Ammonium + Inosine | cytosol | 3.5.4.4 | Carnobacterium_maltaromaticum_A40_bc84__testmultiplegenomes.RAST.CDS.378 or Carnobacterium_maltaromaticum_A40_bc84__testmultiplegenomes.RAST.CDS.380 or Carnobacterium_maltaromaticum_A40_bc84__testmultiplegenomes.RAST.CDS.379 | -
ATP GDP phosphotransferase | ATP + GDP → ADP + GTP | cytosol | 2.7.4.6 | unknown gene | -
GTP phosphohydrolase | H2O + GTP → Phosphate + H+ + GDP | cytosol | 3.6.1.15, 3.6.1.5, 3.6.5.1 | Carnobacterium_maltaromaticum_A40_bc84__testmultiplegenomes.RAST.CDS.1687 | -
guanosine 3 5 bisdiphosphate 3 diphosphohydrolase | H2O + Guanosine 3',5'-bis(diphosphate) → Diphosphate + GDP | cytosol | 3.1.7.2 | Carnobacterium_maltaromaticum_A40_bc84__testmultiplegenomes.RAST.CDS.2060 | -
GTP diphosphohydrolase diphosphate forming | H2O + GTP → 2 H+ + Diphosphate + GMP | cytosol | 3.6.1.19, 3.6.1.8 | Carnobacterium_maltaromaticum_A40_bc84__testmultiplegenomes.RAST.CDS.561 | -
ATP GTP 3 diphosphotransferase | ATP + GTP → 2 H+ + AMP + Guanosine 3'-diphosphate 5'-triphosphate | cytosol | 2.7.6.5 | Carnobacterium_maltaromaticum_A40_bc84__testmultiplegenomes.RAST.CDS.2060 or (Carnobacterium_maltaromaticum_A40_bc84__testmultiplegenomes.RAST.CDS.2684 or Carnobacterium_maltaromaticum_A40_bc84__testmultiplegenomes.RAST.CDS.2683) | -
GTP pyruvate 2 O phosphotransferase | Pyruvate + GTP → H+ + Phosphoenolpyruvate + GDP | cytosol | 2.7.1.40 | Carnobacterium_maltaromaticum_A40_bc84__testmultiplegenomes.RAST.CDS.1744 | -
dATP pyruvate 2 O phosphotransferase | Pyruvate + DATP ⇌ H+ + Phosphoenolpyruvate + DADP | cytosol | 2.7.1.40 | Carnobacterium_maltaromaticum_A40_bc84__testmultiplegenomes.RAST.CDS.1744 | -
ATP dAMP phosphotransferase | ATP + H+ + DAMP ⇌ ADP + DADP | cytosol | 2.7.4.11, 2.7.4.3 | Carnobacterium_maltaromaticum_A40_bc84__testmultiplegenomes.RAST.CDS.3905 or Carnobacterium_maltaromaticum_A40_bc84__testmultiplegenomes.RAST.CDS.3904 | -
dGTP pyruvate 2 O phosphotransferase | Pyruvate + DGTP ⇌ H+ + Phosphoenolpyruvate + DGDP | cytosol | 2.7.1.40 | Carnobacterium_maltaromaticum_A40_bc84__testmultiplegenomes.RAST.CDS.1744 | -
ATP dGMP phosphotransferase | ATP + H+ + DGMP ⇌ ADP + DGDP | cytosol | 2.7.4.12, 2.7.4.8 | Carnobacterium_maltaromaticum_A40_bc84__testmultiplegenomes.RAST.CDS.1675 | -
Inosine 5 triphosphate pyrophosphohydrolase | H2O + ITP → 2 H+ + Diphosphate + IMP | cytosol | 3.6.1.-, 3.6.1.19, 3.6.1.8 | Carnobacterium_maltaromaticum_A40_bc84__testmultiplegenomes.RAST.CDS.2499 | -
ADP ribose ribophosphohydrolase | H2O + ADPribose → 2 H+ + AMP + Alpha-D-Ribose 5-phosphate | cytosol | 3.6.1.-, 3.6.1.13, 3.6.1.21 | Carnobacterium_maltaromaticum_A40_bc84__testmultiplegenomes.RAST.CDS.1402 | -
XTP pyrophosphohydrolase | H2O + XTP → 2 H+ + Diphosphate + Xanthosine 5'-phosphate | cytosol | 3.6.1.-, 3.6.1.19, 3.6.1.66 | Carnobacterium_maltaromaticum_A40_bc84__testmultiplegenomes.RAST.CDS.2499 | -
2 Deoxyinosine 5 triphosphate pyrophosphohydrolase | H2O + DITP(4-) → 2 H+ + Diphosphate + DIMP C10H12N4O7P | cytosol | 3.6.1.-, 3.6.1.19 | Carnobacterium_maltaromaticum_A40_bc84__testmultiplegenomes.RAST.CDS.2499 | -
2 3 Cyclic AMP 3 nucleotidohydrolase | H2O + 2',3'-Cyclic AMP → H+ + 3 AMP | cytosol | 3.1.4.16 | Carnobacterium_maltaromaticum_A40_bc84__testmultiplegenomes.RAST.CDS.625 or Carnobacterium_maltaromaticum_A40_bc84__testmultiplegenomes.RAST.CDS.2567 | -
2 3 Cyclic GMP 3 nucleotidohydrolase | H2O + 2',3'-Cyclic GMP → H+ + Guanosine 3 phosphate | cytosol | 3.1.4.16 | Carnobacterium_maltaromaticum_A40_bc84__testmultiplegenomes.RAST.CDS.625 or Carnobacterium_maltaromaticum_A40_bc84__testmultiplegenomes.RAST.CDS.2567 | -
R06605 | 5hxudidzcba → CO2 + alltn_R | cytosol | - | unknown gene | -
2 Deoxyadenosine 5 diphosphate oxidized thioredoxin 2 oxidoreductase | ADP + Reduced thioredoxin → H2O + DADP + Oxidized thioredoxin | cytosol | 1.17.4.1 | Carnobacterium_maltaromaticum_A40_bc84__testmultiplegenomes.RAST.CDS.3842 and Carnobacterium_maltaromaticum_A40_bc84__testmultiplegenomes.RAST.CDS.3841 and Carnobacterium_maltaromaticum_A40_bc84__testmultiplegenomes.RAST.CDS.3843 | -
2 Deoxyadenosine 5 triphosphate oxydized thioredoxin 2 oxidoreductase | ATP + Reduced thioredoxin → H2O + DATP + Oxidized thioredoxin | cytosol | 1.17.4.2 | Carnobacterium_maltaromaticum_A40_bc84__testmultiplegenomes.RAST.CDS.1332 | -
2 Deoxyguanosine 5 diphosphate oxidized thioredoxin 2 oxidoreductase | GDP + Reduced thioredoxin → H2O + DGDP + Oxidized thioredoxin | cytosol | 1.17.4.1 | (Carnobacterium_maltaromaticum_A40_bc84__testmultiplegenomes.RAST.CDS.3842 and Carnobacterium_maltaromaticum_A40_bc84__testmultiplegenomes.RAST.CDS.3841 and Carnobacterium_maltaromaticum_A40_bc84__testmultiplegenomes.RAST.CDS.3843) or (Carnobacterium_maltaromaticum_A40_bc84__testmultiplegenomes.RAST.CDS.2518 or Carnobacterium_maltaromaticum_A40_bc84__testmultiplegenomes.RAST.CDS.2696) | -
2 Deoxyguanosine 5 triphosphate oxydized thioredoxin 2 oxidoreductase | GTP + Reduced thioredoxin → H2O + DGTP + Oxidized thioredoxin | cytosol | 1.17.4.2 | Carnobacterium_maltaromaticum_A40_bc84__testmultiplegenomes.RAST.CDS.1332 | -
2 Deoxyguanosine 5 triphosphate diphosphohydrolase | H2O + DGTP → 2 H+ + Diphosphate + DGMP | cytosol | 3.6.1.-, 3.6.1.19 | Carnobacterium_maltaromaticum_A40_bc84__testmultiplegenomes.RAST.CDS.561 | -
2 Deoxyguanosine 5 monophosphate phosphohydrolase | H2O + DGMP → Phosphate + Deoxyguanosine | cytosol | 3.1.3.5 | (Carnobacterium_maltaromaticum_A40_bc84__testmultiplegenomes.RAST.CDS.219 or Carnobacterium_maltaromaticum_A40_bc84__testmultiplegenomes.RAST.CDS.4051 or Carnobacterium_maltaromaticum_A40_bc84__testmultiplegenomes.RAST.CDS.218) or (Carnobacterium_maltaromaticum_A40_bc84__testmultiplegenomes.RAST.CDS.3020 or Carnobacterium_maltaromaticum_A40_bc84__testmultiplegenomes.RAST.CDS.3019) | -
dGTP triphosphohydrolase | H2O + DGTP ⇌ Inorganic triphosphate + Deoxyguanosine | cytosol | 3.1.5.1 | Carnobacterium_maltaromaticum_A40_bc84__testmultiplegenomes.RAST.CDS.3197 or Carnobacterium_maltaromaticum_A40_bc84__testmultiplegenomes.RAST.CDS.1230 or Carnobacterium_maltaromaticum_A40_bc84__testmultiplegenomes.RAST.CDS.1231 | -
ATP deoxyguanosine 5 phosphotransferase | ATP + Deoxyguanosine → ADP + H+ + DGMP | cytosol | 2.7.1.113 | Carnobacterium_maltaromaticum_A40_bc84__testmultiplegenomes.RAST.CDS.2815 and Carnobacterium_maltaromaticum_A40_bc84__testmultiplegenomes.RAST.CDS.2815 | -
S plus Allantoin amidohydrolase | H2O + (S)-(+)-allantoin → H+ + Allantoate | cytosol | 3.5.2.5 | Carnobacterium_maltaromaticum_A40_bc84__testmultiplegenomes.RAST.CDS.227 or Carnobacterium_maltaromaticum_A40_bc84__testmultiplegenomes.RAST.CDS.226 | -
allantoate amidinohydrolase decarboxylating | H2O + 2 H+ + Allantoate → CO2 + Ammonium + urdgly | cytosol | 3.5.3.9 | Carnobacterium_maltaromaticum_A40_bc84__testmultiplegenomes.RAST.CDS.1980 | -
Ureidoglycine aminohydrolase | H2O + urdgly ⇌ Ammonium + (-)-Ureidoglycolate | cytosol | 3.5.3.-, 3.5.3.26 | Carnobacterium_maltaromaticum_A40_bc84__testmultiplegenomes.RAST.CDS.1980 | -
S Ureidoglycolate NAD plus oxidoreductase | NAD+ + (-)-Ureidoglycolate ⇌ H+ + NADH + Oxalureate | cytosol | 1.1.1.154, 1.1.1.350 | Carnobacterium_maltaromaticum_A40_bc84__testmultiplegenomes.RAST.CDS.1975 or Carnobacterium_maltaromaticum_A40_bc84__testmultiplegenomes.RAST.CDS.1974 or Carnobacterium_maltaromaticum_A40_bc84__testmultiplegenomes.RAST.CDS.1976 | -
S Ureidoglycolate NADP plus oxidoreductase | NADP+ + (-)-Ureidoglycolate ⇌ H+ + NADPH + Oxalureate | cytosol | 1.1.1.154 | Carnobacterium_maltaromaticum_A40_bc84__testmultiplegenomes.RAST.CDS.1974 or Carnobacterium_maltaromaticum_A40_bc84__testmultiplegenomes.RAST.CDS.1975 or Carnobacterium_maltaromaticum_A40_bc84__testmultiplegenomes.RAST.CDS.1976 | -
2 Deoxyadenosine 5 monophosphate phosphohydrolase | H2O + DAMP → Phosphate + Deoxyadenosine | cytosol | 3.1.3.5 | Carnobacterium_maltaromaticum_A40_bc84__testmultiplegenomes.RAST.CDS.218 or Carnobacterium_maltaromaticum_A40_bc84__testmultiplegenomes.RAST.CDS.219 or Carnobacterium_maltaromaticum_A40_bc84__testmultiplegenomes.RAST.CDS.4051 | -
ATP deoxyadenosine 5 phosphotransferase | ATP + Deoxyadenosine → ADP + H+ + DAMP | cytosol | 2.7.1.76 | Carnobacterium_maltaromaticum_A40_bc84__testmultiplegenomes.RAST.CDS.2815 and Carnobacterium_maltaromaticum_A40_bc84__testmultiplegenomes.RAST.CDS.2815 | -
Deoxyadenosine aminohydrolase | H2O + H+ + Deoxyadenosine → Ammonium + Deoxyinosine | cytosol | 3.5.4.4 | Carnobacterium_maltaromaticum_A40_bc84__testmultiplegenomes.RAST.CDS.379 or Carnobacterium_maltaromaticum_A40_bc84__testmultiplegenomes.RAST.CDS.378 or Carnobacterium_maltaromaticum_A40_bc84__testmultiplegenomes.RAST.CDS.380 | -

Subsystem: Purine metabolism